Propanoate metabolism in an organism or community that the file does not name
Subsystem of SRR9274730.asm1 (Gibbons-Lab/2021_microbiome_course_data), a genome-scale metabolic model of an organism or community that the file does not name. It holds 6 reactions and 5 genes.
The model file names no subsystems; reactions are grouped by the subsystem or pathway that their identifiers have in BiGG, VMH, KEGG or MetaCyc, so a group may be only a fragment of its pathway.

reaction | equation | compartment | EC | gene rule | PMID
ACS2: Acetyl-CoA synthase (propionate) | ATP + Coenzyme A + Propionate (n-C3:0) → AMP + Propanoyl-CoA + Diphosphate | cytosol | 6.2.1.17 | k141_87_92 | -
PACPT_1 | Coenzyme A + Propionyladenylate ⇌ AMP + Propanoyl-CoA | cytosol | - | k141_87_92 | -
PPCOAC: Propionyl-CoA carboxylase | ATP + Bicarbonate + Propanoyl-CoA → ADP + H+ + (S)-Methylmalonyl-CoA + Phosphate | cytosol | 6.4.1.3 | k141_11_12 or k141_47_19 or (k141_47_18 and k141_47_19) | -
PPNDH2 | Flavin adenine dinucleotide oxidized + Propanoyl-CoA ⇌ Flavin adenine dinucleotide reduced + Propenoyl-CoA | cytosol | - | k141_4_30 | -
APAT_1 | ATP + Propionate (n-C3:0) ⇌ Propionyladenylate + Diphosphate | cytosol | - | k141_87_92 | -
MMTSAO: (S)-Methylmalonate semialdehyde:NAD+ oxidoreductase (CoA-propanoylating) | Coenzyme A + (S)-Methylmalonate semialdehyde + Nicotinamide adenine dinucleotide → CO2 + Nicotinamide adenine dinucleotide - reduced + Propanoyl-CoA | cytosol | 1.2.1.27 | k141_4_30 | -

Genes: k141_87_92, k141_4_30, k141_11_12, k141_47_19, k141_47_18